TBhypo680_SEED_model (joshamilton/Hamilton_acI_2017): Valine, leucine and isoleucine degradation
Organism: an organism or community that the file does not name
12 reactions and 4 genes.
The model file names no subsystems; reactions are grouped by the subsystem or pathway that their identifiers have in BiGG, VMH, KEGG or MetaCyc, so a group may be only a fragment of its pathway.

1. L-Leucine:2-oxoglutarate aminotransferase (rxn00806_c0), EC 2.6.1.6
   2-Oxoglutarate + L-Leucine <-> 4MOP + L-Glutamate  (cytosol_0)
   Genes: TBhypo680_CDS_2244

2. L-Isoleucine:2-oxoglutarate aminotransferase (rxn01575_c0), EC 2.6.1.42
   2-Oxoglutarate + L-Isoleucine <-> 3MOP + L-Glutamate  (cytosol_0)
   Genes: TBhypo680_CDS_2244

3. L-Valine:2-oxoglutarate aminotransferase (rxn00903_c0), EC 2.6.1.6
   2-Oxoglutarate + L-Valine <-> 3-Methyl-2-oxobutanoate + L-Glutamate  (cytosol_0)
   Genes: TBhypo680_CDS_2244

4. rxn07430 (rxn07430_c0), EC 1.2.4.4
   H+ + 3-Methyl-2-oxobutanoate + TPP -> 2-Methyl-1-hydroxypropyl-TPP + CO2  (cytosol_0)
   Genes: TBhypo680_CDS_1897 and TBhypo680_CDS_1897

5. rxn07431 (rxn07431_c0), EC 1.2.4.4
   2-Methyl-1-hydroxypropyl-TPP + Lipoamide <-> S-(2-Methylpropionyl)-dihydrolipoamide + TPP  (cytosol_0)
   Genes: TBhypo680_CDS_1897 and TBhypo680_CDS_1897

6. rxn07435 (rxn07435_c0), EC 1.2.4.4
   Lipoamide + 2-Methyl-1-hydroxybutyl-TPP <-> S-(2-Methylbutanoyl)-dihydrolipoamide-E + TPP  (cytosol_0)
   Genes: TBhypo680_CDS_1897 and TBhypo680_CDS_1897

7. rxn07434 (rxn07434_c0), EC 1.2.4.4
   3MOP + H+ + TPP -> CO2 + 2-Methyl-1-hydroxybutyl-TPP  (cytosol_0)
   Genes: TBhypo680_CDS_1897 and TBhypo680_CDS_1897

8. rxn07432 (rxn07432_c0), EC 1.2.4.4
   H+ + 4MOP + TPP -> 3-Methyl-1-hydroxybutyl-TPP + CO2  (cytosol_0)
   Genes: TBhypo680_CDS_1897 and TBhypo680_CDS_1897

9. rxn07433 (rxn07433_c0), EC 1.2.4.4
   3-Methyl-1-hydroxybutyl-TPP + Lipoamide <-> S-(3-Methylbutanoyl)-dihydrolipoamide-E + TPP  (cytosol_0)
   Genes: TBhypo680_CDS_1897 and TBhypo680_CDS_1897

10. 3-methylbutanoyl-CoA:enzyme N6-(dihydrolipoyl)lysine (rxn06586_c0), EC 2.3.1.168
   Isovaleryl-CoA + Dihydrolipoamide <-> S-(3-Methylbutanoyl)-dihydrolipoamide-E + CoA  (cytosol_0)
   Genes: TBhypo680_CDS_1403 or TBhypo680_CDS_1949

11. (S)-2-methylbutanoyl-CoA:enzyme N6-(dihydrolipoyl)lysine (rxn06335_c0), EC 2.3.1.168
   Dihydrolipoamide + 2-Methylbutyryl-CoA <-> CoA + S-(2-Methylbutanoyl)-dihydrolipoamide-E  (cytosol_0)
   Genes: TBhypo680_CDS_1403 or TBhypo680_CDS_1949

12. 2-methylpropanoyl-CoA:enzyme N6-(dihydrolipoyl)lysine (rxn01925_c0), EC 2.3.1.168
   Dihydrolipoamide + Isobutyryl-CoA <-> CoA + S-(2-Methylpropionyl)-dihydrolipoamide  (cytosol_0)
   Genes: TBhypo680_CDS_1403 or TBhypo680_CDS_1949

Genes: TBhypo680_CDS_2244, TBhypo680_CDS_1897, TBhypo680_CDS_1403, TBhypo680_CDS_1949